Pathway: Metabolic pathways - Serratia entomophila (part 8 of 9)
KEGG pathway senp01100
Organism: Serratia entomophila (Prokaryotes > Bacteria > Enterobacteria > Serratia)
The steps and any description are KEGG's general ones. This genome's genes are matched to them by orthology.
Only part of this genome's gene assignments is listed here.

## Further reactions
  Toluate <=> cis-1,2-Dihydroxy-4-methylcyclohexa-3,5-diene-1-carboxylate. Toluate + Oxygen + NADPH + H+ <=> cis-1,2-Dihydroxy-4-methylcyclohexa-3,5-diene-1-carboxylate + NADP+ (R05291, EC 1.14.12.-). Catalysed by benzoate/toluate 1,2-dioxygenase subunit beta: benB; benzoate/toluate 1,2-dioxygenase reductase component: KHA73_15015.
  Phenylacetyl-CoA <=> Phenylacetic acid. Phenylacetyl-CoA + H2O <=> Phenylacetic acid + CoA (R09840, EC 3.1.2.-). Catalysed by acyl-CoA thioesterase: paaI (KHA73_15185).
  3-Oxoadipyl-CoA <=> 3-Oxoadipate. Succinyl-CoA + 3-Oxoadipate <=> Succinate + 3-Oxoadipyl-CoA (R02990, EC 2.8.3.6). Catalysed by 3-oxoadipate CoA-transferase, beta subunit: KHA73_14975.
  Formylanthranilate <=> Anthranilate. Formylanthranilate + H2O <=> Formate + Anthranilate (R00988, EC 3.5.1.9). Catalysed by arylformamidase: KHA73_12025.
  3-Hydroxyanthranilate <=> Cinnavalininate. 2 3-Hydroxyanthranilate + 4 Oxygen <=> Cinnavalininate + 2 Superoxide + 2 Hydrogen peroxide + 2 H+ (R02670, EC 1.11.1.21, 1.11.1.6). Catalysed by catalase: katA (KHA73_16520); catalase-peroxidase: katG.
  Nicotinate D-ribonucleotide <=> Nicotinate. Nicotinate D-ribonucleotide + Diphosphate + ADP + Orthophosphate <=> Nicotinate + 5-Phospho-alpha-D-ribose 1-diphosphate + ATP + H2O + H+ (R01724, EC 6.3.4.21). Catalysed by nicotinate phosphoribosyltransferase: pncB (KHA73_08820).
  Nicotinate <=> Nicotinamide. Nicotinamide + H2O <=> Nicotinate + Ammonia (R01268, EC 3.5.1.19). Catalysed by nicotinamidase/pyrazinamidase: pncA (KHA73_13460).
  Nicotinate D-ribonucleotide <=> Deamino-NAD+. Deamino-NAD+ + H2O <=> AMP + Nicotinate D-ribonucleotide (R03004, EC 3.6.1.22, 3.6.1.9). Catalysed by NAD+ diphosphatase: nudC (KHA73_21850); nucleoside triphosphate diphosphatase: mazG.
  Nicotinate D-ribonucleotide <=> Nicotinate D-ribonucleoside. Nicotinate D-ribonucleotide + H2O <=> Nicotinate D-ribonucleoside + Orthophosphate (R03346, EC 3.1.3.5). Catalysed by 5'-nucleotidase: KHA73_06335; 5'/3'-nucleotidase: surE; 5'-nucleotidase / UDP-sugar diphosphatase: ushA.
  Nicotinate D-ribonucleoside <=> Nicotinate. Nicotinate D-ribonucleoside + Orthophosphate <=> Nicotinate + alpha-D-Ribose 1-phosphate + H+ (R02295, EC 2.4.2.1). Catalysed by purine-nucleoside phosphorylase: deoD.
  NAD+ <=> NADP+. ATP + NAD+ <=> ADP + NADP+ (R00104, EC 2.7.1.23). Catalysed by NAD+ kinase: nadK (KHA73_18470).
  NAD+ <=> NADP+. NADPH + NAD+ <=> NADP+ + NADH (R00112, EC 1.6.1.1). Catalysed by NAD(P) transhydrogenase: sthA (KHA73_23830).
  NAD+ <=> Nicotinamide. NAD+ + Histone N6-acetyl-L-lysine + H2O <=> Nicotinamide + Histone-L-lysine + O-Acetyl-ADP-ribose + H+ (R10633, EC 2.3.1.286). Catalysed by NAD-dependent protein deacetylase/lipoamidase: cobB (KHA73_10215).
  NAD+ <=> Nicotinamide. NAD+ + Protein N6-acetyl-L-lysine + H2O <=> Nicotinamide + Protein lysine + O-Acetyl-ADP-ribose + H+ (R10634, EC 2.3.1.286). Catalysed by NAD-dependent protein deacetylase/lipoamidase: cobB.
  NAD+ <=> NADP+. NADPH + NAD+ + H+ <=> NADP+ + NADH + H+ (R13176, EC 7.1.1.1). Catalysed by proton-translocating NAD(P)+ transhydrogenase subunit alpha: pntA (KHA73_12760); proton-translocating NAD(P)+ transhydrogenase subunit beta: pntB (KHA73_12755).
  dGDP <=> dGTP. dGTP + Pyruvate <=> dGDP + Phosphoenolpyruvate (R01858, EC 2.7.1.40). Catalysed by pyruvate kinase: pykF, pyk.
  dGDP <=> dGMP. ATP + dGMP <=> ADP + dGDP (R02090, EC 2.7.4.8). Catalysed by guanylate kinase: gmk.
  dCDP <=> dCMP. ATP + dCMP <=> ADP + dCDP (R01665, EC 2.7.4.25). Catalysed by CMP/dCMP kinase: cmk.
  L-Alanine <=> D-Alanine (R00401, EC 5.1.1.1). Catalysed by alanine racemase: dadX (KHA73_13540), alr (KHA73_21525).
  (1R,6S)-1,6-Dihydroxycyclohexa-2,4-diene-1-carboxylate <=> Benzoate. Benzoate + NADPH + H+ + Oxygen <=> (1R,6S)-1,6-Dihydroxycyclohexa-2,4-diene-1-carboxylate + NADP+ (R05622, EC 1.14.12.10). Catalysed by benzoate/toluate 1,2-dioxygenase subunit beta: benB; benzoate/toluate 1,2-dioxygenase reductase component: KHA73_15015.
  Formate <=> CO2. Formate + NAD+ <=> H+ + CO2 + NADH (R00519, EC 1.17.1.9). Catalysed by formate dehydrogenase major subunit: fdnG (KHA73_22840); formate dehydrogenase iron-sulfur subunit: fdxH (KHA73_22835); formate dehydrogenase subunit gamma: fdoI (KHA73_22830).
  Formate <=> Oxalate. Oxalate <=> Formate + CO2 (R00522, EC 4.1.1.2). Catalysed by oxalate decarboxylase: KHA73_11750.
  4-Guanidinobutanoate <=> 4-Aminobutanoate. 4-Guanidinobutanoate + H2O <=> 4-Aminobutanoate + Urea (R01990, EC 3.5.3.7). Catalysed by guanidinobutyrase: speB (KHA73_08300).
  L-Arginine <=> D-Arginine (R00567, EC 5.1.1.10). Catalysed by amino-acid racemase: KHA73_17235.
  Indole <=> L-Tryptophan. L-Serine + Indole <=> L-Tryptophan + H2O (R00674, EC 4.2.1.20). Catalysed by tryptophan synthase alpha chain: trpA; tryptophan synthase beta chain: trpB.
  Pyridoxal phosphate <=> Pyridoxamine phosphate. Pyridoxamine phosphate + H2O + Oxygen <=> Pyridoxal phosphate + Ammonia + Hydrogen peroxide (R00277, EC 1.4.3.5). Catalysed by pyridoxamine 5'-phosphate oxidase: pdxH.
  D-Glucono-1,5-lactone <=> D-Glucose. D-Glucose + Quinone <=> D-Glucono-1,5-lactone + Hydroquinone (R00305, EC 1.1.5.9). Catalysed by glucose dehydrogenase: KHA73_10580.
  D-Glucono-1,5-lactone <=> D-Glucose. D-Glucose + Ubiquinone <=> D-Glucono-1,5-lactone + Ubiquinol (R06620, EC 1.1.5.2). Catalysed by quinoprotein glucose dehydrogenase: KHA73_15280.
  D-Gluconic acid <=> 6-Phospho-D-gluconate. ATP + D-Gluconic acid <=> ADP + 6-Phospho-D-gluconate (R01737, EC 2.7.1.12). Catalysed by gluconokinase: gntK (KHA73_00495), gntK (KHA73_21740).
  2-Dehydro-3-deoxy-D-gluconate <=> (4S)-4,6-Dihydroxy-2,5-dioxohexanoate. 2-Dehydro-3-deoxy-D-gluconate + NAD+ <=> (4S)-4,6-Dihydroxy-2,5-dioxohexanoate + NADH + H+ (R01542, EC 1.1.1.127). Catalysed by 2-dehydro-3-deoxy-D-gluconate 5-dehydrogenase: kduD (KHA73_10790).
  O-Phospho-L-serine <=> L-Cysteine. O-Phospho-L-serine + Hydrogen sulfide <=> L-Cysteine + Orthophosphate (R07274, EC 2.5.1.47). Catalysed by cysteine synthase: KHA73_05290, cysK.
  Thiamine <=> 5-(2-Hydroxyethyl)-4-methylthiazole + 4-Amino-5-hydroxymethyl-2-methylpyrimidine. Thiamine + H2O <=> 4-Amino-5-hydroxymethyl-2-methylpyrimidine + 5-(2-Hydroxyethyl)-4-methylthiazole + H+ (R02133, EC 3.5.99.2). Catalysed by thiaminase (transcriptional activator TenA): tenA (KHA73_15470).
  Thiamine <=> Thiamin monophosphate. ATP + Thiamine <=> ADP + Thiamin monophosphate (R02134, EC 2.7.1.89). Catalysed by thiamine kinase: thiK (KHA73_09640).
  4-Amino-5-aminomethyl-2-methylpyrimidine <=> 4-Amino-5-hydroxymethyl-2-methylpyrimidine. 4-Amino-5-aminomethyl-2-methylpyrimidine + H2O <=> 4-Amino-5-hydroxymethyl-2-methylpyrimidine + Ammonia (R09993, EC 3.5.99.2). Catalysed by thiaminase (transcriptional activator TenA): tenA.
  Thymine <=> Thymidine. Thymidine + Orthophosphate <=> Thymine + 2-Deoxy-D-ribose 1-phosphate (R01570, EC 2.4.2.2, 2.4.2.4). Catalysed by thymidine phosphorylase: deoA (KHA73_02840); purine/pyrimidine-nucleoside phosphorylase: ppnP.
  Thymidine <=> dTMP. ATP + Thymidine <=> ADP + dTMP (R01567, EC 2.7.1.21). Catalysed by thymidine kinase: KHA73_13345.
  dTTP <=> dTMP. dTTP + H2O <=> dTMP + Diphosphate (R11323, EC 3.6.1.9). Catalysed by nucleoside triphosphate diphosphatase: mazG.
  dTMP <=> Thymine. dTMP + H2O <=> Thymine + 2-Deoxy-D-ribose 1-phosphate (R12956, EC 3.2.2.10). Catalysed by pyrimidine/purine-5'-nucleotide nucleosidase: ppnN.
  Thymidine <=> dTMP. dTMP + H2O <=> Thymidine + Orthophosphate (R01569, EC 3.1.3.5, 3.1.3.89). Catalysed by 5'-nucleotidase: KHA73_06335; 5'/3'-nucleotidase: surE; 5'-deoxynucleotidase: yfbR; 5'-nucleotidase / UDP-sugar diphosphatase: ushA.
  7,8-Diaminononanoate <=> 8-Amino-7-(carboxyamino)nonanoate. 7,8-Diaminononanoate + CO2 <=> 8-Amino-7-(carboxyamino)nonanoate (R12933, EC 6.3.3.3). Catalysed by dethiobiotin synthetase: bioD.
  3-Hydroxypimeloyl-CoA <=> 3-Oxopimeloyl-CoA. 3-Hydroxypimeloyl-CoA + NAD+ <=> 3-Oxopimeloyl-CoA + NADH + H+ (R05305, EC 1.1.1.35). Catalysed by 3-hydroxyacyl-CoA dehydrogenase / enoyl-CoA hydratase / 3-hydroxybutyryl-CoA epimerase: fadJ; 3-hydroxyacyl-CoA dehydrogenase / enoyl-CoA hydratase / 3-hydroxybutyryl-CoA epimerase / enoyl-CoA isomerase: fadB.
  3-Oxopimeloyl-CoA <=> Glutaryl-CoA. 3-Oxopimeloyl-CoA + CoA <=> Glutaryl-CoA + Acetyl-CoA (R05586, EC 2.3.1.16). Catalysed by acetyl-CoA acyltransferase: fadI, fadA.
  Biotin <=> Biotinyl-5'-AMP. ATP + Biotin <=> Diphosphate + Biotinyl-5'-AMP (R01074, EC 6.3.4.15). Catalysed by BirA family transcriptional regulator, biotin operon repressor / biotin---[acetyl-CoA-carboxylase] ligase: birA (KHA73_21995).
  Biotinyl-5'-AMP <=> Holo-[carboxylase]. Biotinyl-5'-AMP + Apo-[carboxylase] <=> AMP + Holo-[carboxylase] (R05145, EC 6.3.4.15). Catalysed by BirA family transcriptional regulator, biotin operon repressor / biotin---[acetyl-CoA-carboxylase] ligase: birA.
  (S)-Allantoin <=> (R)(-)-Allantoin (R03925, EC 5.1.99.3). Catalysed by allantoin racemase: hpxA (KHA73_04090).
  Allantoate <=> (S)-Ureidoglycine. Allantoate + H2O <=> (S)-Ureidoglycine + Ammonia + CO2 (R02423, EC 3.5.3.9). Catalysed by allantoate deiminase: hpxK (KHA73_04185).
  Urea <=> Urea-1-carboxylate. ATP + Urea + HCO3- <=> ADP + Orthophosphate + Urea-1-carboxylate (R00774, EC 6.3.4.6). Catalysed by urea/guanidine carboxylase: uca (KHA73_07295).
  Urea-1-carboxylate <=> CO2. Urea-1-carboxylate + H2O <=> 2 CO2 + 2 Ammonia (R00005, EC 3.5.1.54). Catalysed by allophanate hydrolase: atzF (KHA73_07290).
  (S)-Ureidoglycine <=> Glycine. (S)-Ureidoglycine + Glyoxylate <=> Glycine + Oxalureate (R10908, EC 2.6.1.112). Catalysed by (S)-ureidoglycine---glyoxylate transaminase: KHA73_04180.
  Starch <=> Dextrin. Starch <=> Dextrin + Maltose (R02112, EC 3.2.1.1). Catalysed by alpha-amylase: amyA (KHA73_07185).
  Maltodextrin <=> Maltose. Maltodextrin + H2O <=> Maltose (R11262, EC 3.2.1.1). Catalysed by alpha-amylase: amyA.
  Maltose <=> D-Glucose. Maltose + H2O <=> 2 D-Glucose (R00028, EC 3.2.1.20). Catalysed by alpha-glucosidase: malZ, KHA73_18080.
  Maltose <=> D-Glucose. Amylose + n D-Glucose <=> n Maltose (R05196, EC 2.4.1.25). Catalysed by 4-alpha-glucanotransferase: malQ.
  Tetrahydrobiopterin <=> 7,8-Dihydrobiopterin. Tetrahydrobiopterin + NADP+ <=> 7,8-Dihydrobiopterin + NADPH + H+ (R11765, EC 1.5.1.3). Catalysed by dihydrofolate reductase: folA.
  O-Acetyl-L-serine <=> S-Sulfo-L-cysteine. O-Acetyl-L-serine + Thiosulfate <=> S-Sulfo-L-cysteine + Acetate (R03132, EC 2.5.1.144). Catalysed by S-sulfo-L-cysteine synthase (O-acetyl-L-serine-dependent): cysM (KHA73_17445).
  Naringenin <=> Naringenin 7-O-beta-D-glucoside. Naringenin 7-O-beta-D-glucoside + H2O <=> Naringenin + beta-D-Glucose (R13081, EC 3.2.1.21). Catalysed by beta-glucosidase: bglX.
  (S)-4-Hydroxymandelonitrile <=> Dhurrin. Dhurrin + H2O <=> (S)-4-Hydroxymandelonitrile + beta-D-Glucose (R10035, EC 3.2.1.21). Catalysed by beta-glucosidase: bglX.
  3-Dehydrosphinganine <=> Oxidized ceramide. 3-Dehydrosphinganine + Acyl-CoA <=> Oxidized ceramide + CoA (R13552, EC 2.3.1.-). Catalysed by bacterial ceramide synthase: KHA73_15915.
  Reduced FMN <=> FMN. Reduced FMN + NADP+ <=> FMN + NADPH + H+ (R05706, EC 1.5.1.38). Catalysed by FMN reductase: ssuE.
  Reduced FMN <=> Prenylated FMNH2. Dimethylallyl phosphate + Reduced FMN <=> Prenylated FMNH2 + Orthophosphate (R11225, EC 2.5.1.129). Catalysed by flavin prenyltransferase: KHA73_16795.
  2-Hydroxyhepta-2,4-dienedioate <=> 2,4-Dihydroxyhept-2-enedioate. 2-Hydroxyhepta-2,4-dienedioate + H2O <=> 2,4-Dihydroxyhept-2-enedioate (R06897, EC 4.2.1.-). Catalysed by 2-oxo-hept-3-ene-1,7-dioate hydratase: hpaH (KHA73_02665).
  2-Oxohept-3-enedioate <=> 2,4-Dihydroxyhept-2-enedioate. 2-Oxohept-3-enedioate + H2O <=> 2,4-Dihydroxyhept-2-enedioate (R04132, EC 4.2.1.-). Catalysed by 2-oxo-hept-3-ene-1,7-dioate hydratase: hpaH.
  S-(Hydroxymethyl)glutathione <=> S-Formylglutathione. S-(Hydroxymethyl)glutathione + NAD+ <=> S-Formylglutathione + NADH + H+ (R06983, EC 1.1.1.284). Catalysed by S-(hydroxymethyl)glutathione dehydrogenase / alcohol dehydrogenase: KHA73_07945, KHA73_12675.
  S-Formylglutathione <=> Formate. S-Formylglutathione + H2O <=> Formate + Glutathione (R00527, EC 3.1.2.12). Catalysed by S-formylglutathione hydrolase: fghA (KHA73_07940).
  Trimethylamine <=> Trimethylamine N-oxide. Trimethylamine + 2 Ferricytochrome c + H2O <=> Trimethylamine N-oxide + 2 Ferrocytochrome c + 2 H+ (R02560, EC 1.7.2.3). Catalysed by trimethylamine-N-oxide reductase (cytochrome c): torA (KHA73_16190).
  Molybdoenzyme molybdenum cofactor <=> Guanylyl molybdenum cofactor. Molybdoenzyme molybdenum cofactor + GTP <=> Guanylyl molybdenum cofactor + Diphosphate (R11581, EC 2.7.7.77). Catalysed by molybdenum cofactor guanylyltransferase: mobA (KHA73_23305).
  Molybdoenzyme molybdenum cofactor <=> Cytidylyl molybdenum cofactor. Molybdoenzyme molybdenum cofactor + CTP <=> Cytidylyl molybdenum cofactor + Diphosphate (R11582, EC 2.7.7.76). Catalysed by molybdenum cofactor cytidylyltransferase: KHA73_20170.
  Ureidoacrylate <=> Aminoacrylate. Ureidoacrylate + H2O <=> Aminoacrylate + Carbamate (R09980, EC 3.5.1.110). Catalysed by ureidoacrylate peracid hydrolase: rutB.
  5-Oxoproline <=> L-Glutamate. ATP + 5-Oxoproline + 2 H2O <=> ADP + Orthophosphate + L-Glutamate (R00251, EC 3.5.2.9). Catalysed by 5-oxoprolinase (ATP-hydrolysing) subunit A: pxpA (KHA73_06490); 5-oxoprolinase (ATP-hydrolysing) subunit B: pxpB (KHA73_06480); 5-oxoprolinase (ATP-hydrolysing) subunit C: KHA73_06485.
  Propanoate <=> Propanoyl-CoA. ATP + Propanoate + CoA <=> AMP + Diphosphate + Propanoyl-CoA (R00925, EC 6.2.1.1). Catalysed by acetyl-CoA synthetase: acs.
  Propanoate <=> Propanoyl phosphate. ATP + Propanoate <=> ADP + Propanoyl phosphate (R01353, EC 2.7.2.1). Catalysed by acetate kinase: ackA.
  D-Tagatose 6-phosphate <=> D-Tagatose 1,6-bisphosphate. D-Tagatose 6-phosphate + ATP <=> D-Tagatose 1,6-bisphosphate + ADP (R03236, EC 2.7.1.11). Catalysed by 6-phosphofructokinase 1: pfkA.
  D-Tagatose 6-phosphate <=> D-Tagatose 1,6-bisphosphate. CTP + D-Tagatose 6-phosphate <=> CDP + D-Tagatose 1,6-bisphosphate (R03237, EC 2.7.1.11). Catalysed by 6-phosphofructokinase 1: pfkA.
  D-Tagatose 6-phosphate <=> D-Tagatose 1,6-bisphosphate. UTP + D-Tagatose 6-phosphate <=> UDP + D-Tagatose 1,6-bisphosphate (R03238, EC 2.7.1.11). Catalysed by 6-phosphofructokinase 1: pfkA.
  D-Tagatose 6-phosphate <=> D-Tagatose 1,6-bisphosphate. ITP + D-Tagatose 6-phosphate <=> IDP + D-Tagatose 1,6-bisphosphate (R03239, EC 2.7.1.11). Catalysed by 6-phosphofructokinase 1: pfkA.
  myo-Inositol 4-phosphate <=> myo-Inositol. myo-Inositol 4-phosphate + H2O <=> myo-Inositol + Orthophosphate (R01186, EC 3.1.3.25). Catalysed by myo-inositol-1(or 4)-monophosphatase: suhB.
  Glycerone <=> Glycerone phosphate. Phosphoenolpyruvate + Glycerone <=> Pyruvate + Glycerone phosphate (R01012, EC 2.7.1.121). Catalysed by phosphoenolpyruvate---glycerone phosphotransferase subunit DhaK: dhaK (KHA73_20665); phosphoenolpyruvate---glycerone phosphotransferase subunit DhaL: dhaL (KHA73_20660); phosphoenolpyruvate---glycerone phosphotransferase subunit DhaM: dhaM (KHA73_20655).
  4-Aminobutyraldehyde <=> 4-Aminobutanoate. 4-Aminobutyraldehyde + NAD+ + H2O <=> 4-Aminobutanoate + NADH + H+ (R02549, EC 1.2.1.19). Catalysed by aminobutyraldehyde dehydrogenase: patD, KHA73_18285.
  Putrescine <=> N-Acetylputrescine. Acetyl-CoA + Putrescine <=> CoA + N-Acetylputrescine (R01154, EC 2.3.1.57). Catalysed by diamine N-acetyltransferase: speG (KHA73_17800).
  Spermidine <=> 1,3-Diaminopropane + 4-Aminobutyraldehyde. Spermidine + Oxygen + H2O <=> 1,3-Diaminopropane + 4-Aminobutyraldehyde + Hydrogen peroxide (R01914, EC 1.5.99.6). Catalysed by spermidine dehydrogenase: KHA73_18255.
  Spermidine <=> 1,3-Diaminopropane + 4-Aminobutyraldehyde. Spermidine + Acceptor + H2O <=> 1,3-Diaminopropane + 4-Aminobutyraldehyde + Reduced acceptor (R01915, EC 1.5.99.6). Catalysed by spermidine dehydrogenase: KHA73_18255.
  5-Hydroxy-N-formylkynurenine <=> 5-Hydroxykynurenine. 5-Hydroxy-N-formylkynurenine + H2O <=> 5-Hydroxykynurenine + Formate (R04911, EC 3.5.1.9). Catalysed by arylformamidase: KHA73_12025.
  3,4-Dihydroxymandelaldehyde <=> 3,4-Dihydroxyphenylethyleneglycol. 3,4-Dihydroxyphenylethyleneglycol + NAD+ <=> 3,4-Dihydroxymandelaldehyde + NADH + H+ (R04880, EC 1.1.1.1). Catalysed by S-(hydroxymethyl)glutathione dehydrogenase / alcohol dehydrogenase: KHA73_07945, KHA73_12675; acetaldehyde dehydrogenase / alcohol dehydrogenase: adhE; alcohol dehydrogenase, propanol-preferring: adhP.
  Creatinine <=> N-Methylhydantoin. Creatinine + H2O <=> N-Methylhydantoin + Ammonia (R02922, EC 3.5.4.21). Catalysed by cytosine/creatinine deaminase: KHA73_00765.
  L-Glutamate 5-semialdehyde <=> L-Glutamate. L-Glutamate 5-semialdehyde + NAD+ + H2O <=> L-Glutamate + NADH + H+ (R00245, EC 1.2.1.88). Catalysed by RHH-type transcriptional regulator, proline utilization regulon repressor / proline dehydrogenase / delta 1-pyrroline-5-carboxylate dehydrogenase: putA.
  3'-Phosphoadenylyl sulfate <=> Adenylyl sulfate. 3'-Phosphoadenylyl sulfate + H2O <=> Adenylyl sulfate + Orthophosphate (R00508, EC 3.1.3.7). Catalysed by 3'(2'), 5'-bisphosphate nucleotidase: cysQ (KHA73_01700).
  Lactose <=> alpha-D-Glucose + D-Galactose. Lactose + H2O <=> alpha-D-Glucose + D-Galactose (R01678, EC 3.2.1.23). Catalysed by beta-galactosidase: KHA73_15755.
  Raffinose <=> Melibiose. Raffinose + H2O <=> Melibiose + D-Fructose (R02410, EC 3.2.1.26). Catalysed by beta-fructofuranosidase: KHA73_10540, KHA73_20495.
  Stachyose <=> D-Gal alpha 1->6D-Gal alpha 1->6D-Glucose. Stachyose + H2O <=> D-Gal alpha 1->6D-Gal alpha 1->6D-Glucose + D-Fructose (R03635, EC 3.2.1.26). Catalysed by beta-fructofuranosidase: KHA73_10540, KHA73_20495.
  sn-Glycerol 3-phosphate <=> Glycerone phosphate. sn-Glycerol 3-phosphate + NAD+ <=> Glycerone phosphate + NADH + H+ (R00842, EC 1.1.1.94). Catalysed by glycerol-3-phosphate dehydrogenase (NAD(P)+): gpsA (KHA73_23620).
  sn-Glycerol 3-phosphate <=> Glycerone phosphate. sn-Glycerol 3-phosphate + NADP+ <=> Glycerone phosphate + NADPH + H+ (R00844, EC 1.1.1.94). Catalysed by glycerol-3-phosphate dehydrogenase (NAD(P)+): gpsA.
  sn-Glycerol 3-phosphate <=> Glycerol. ATP + Glycerol <=> ADP + sn-Glycerol 3-phosphate (R00847, EC 2.7.1.30). Catalysed by glycerol kinase: glpK (KHA73_23710).
  sn-Glycerol 3-phosphate <=> Glycerone phosphate. sn-Glycerol 3-phosphate + FAD <=> Glycerone phosphate + FADH2 (R00848, EC 1.1.5.3). Catalysed by glycerol-3-phosphate dehydrogenase: glpD (KHA73_00545), glpA (KHA73_22320); glycerol-3-phosphate dehydrogenase subunit B: glpB (KHA73_22315); glycerol-3-phosphate dehydrogenase subunit C: glpC (KHA73_22310).
  sn-Glycerol 3-phosphate <=> 1-Acyl-sn-glycerol 3-phosphate. Acyl phosphate + sn-Glycerol 3-phosphate <=> 1-Acyl-sn-glycerol 3-phosphate + Orthophosphate (R12241, EC 2.3.1.275). Catalysed by acyl phosphate:glycerol-3-phosphate acyltransferase: plsY (KHA73_20735).
  1-Organyl-2-lyso-sn-glycero-3-phosphocholine <=> 1-Radyl-2-acyl-sn-glycero-3-phosphocholine. 1-Radyl-2-acyl-sn-glycero-3-phosphocholine + H2O <=> 1-Organyl-2-lyso-sn-glycero-3-phosphocholine + Carboxylate (R07387, EC 3.1.1.4). Catalysed by phospholipase A1/A2: pldA.
  1,2-Diacyl-sn-glycerol <=> Phosphatidate. ATP + 1,2-Diacyl-sn-glycerol <=> ADP + Phosphatidate (R02240, EC 2.7.1.107). Catalysed by diacylglycerol kinase (ATP): KHA73_15910.
  N-Acetyl-D-glucosamine 6-phosphate <=> D-Glucosamine 6-phosphate. N-Acetyl-D-glucosamine 6-phosphate + H2O <=> D-Glucosamine 6-phosphate + Acetate (R02059, EC 3.5.1.25). Catalysed by N-acetylglucosamine-6-phosphate deacetylase: nagA (KHA73_06345).
  N-Acetyl-D-glucosamine 6-phosphate <=> N-Acetylmuramic acid 6-phosphate. (R)-Lactate + N-Acetyl-D-glucosamine 6-phosphate <=> N-Acetylmuramic acid 6-phosphate + H2O (R08555, EC 4.2.1.126). Catalysed by N-acetylmuramic acid 6-phosphate etherase: murQ (KHA73_18355).
  3-(Methylthio)propanoate <=> 1,2-Dihydroxy-5-(methylthio)pent-1-en-3-one. 1,2-Dihydroxy-5-(methylthio)pent-1-en-3-one + Oxygen <=> 3-(Methylthio)propanoate + Formate + CO (R07363, EC 1.13.11.53). Catalysed by 1,2-dihydroxy-3-keto-5-methylthiopentene dioxygenase: KHA73_04220.
  Globotriaosylceramide <=> Globoside. H2O + Globoside <=> N-Acetyl-D-galactosamine + Globotriaosylceramide (R05963, EC 3.2.1.52). Catalysed by hexosaminidase: KHA73_02115, KHA73_06375.
  GM3 <=> GM2. GM2 + H2O <=> GM3 + N-Acetyl-D-galactosamine (R06004, EC 3.2.1.52). Catalysed by hexosaminidase: KHA73_02115, KHA73_06375.
  5-Dehydro-4-deoxy-D-glucuronate <=> (4S)-4,6-Dihydroxy-2,5-dioxohexanoate (R04383, EC 5.3.1.17). Catalysed by 4-deoxy-L-threo-5-hexosulose-uronate ketol-isomerase: kduI (KHA73_10795).
  Ethanolamine <=> Acetaldehyde. Ethanolamine <=> Acetaldehyde + Ammonia (R00749, EC 4.3.1.7). Catalysed by ethanolamine ammonia-lyase small subunit: eutC (KHA73_17365).
  CDP-diacylglycerol <=> Phosphatidylglycerophosphate. CDP-diacylglycerol + sn-Glycerol 3-phosphate <=> CMP + Phosphatidylglycerophosphate (R01801, EC 2.7.8.5). Catalysed by CDP-diacylglycerol---glycerol-3-phosphate 3-phosphatidyltransferase: pgsA (KHA73_09255).
  Phosphatidylglycerophosphate <=> Phosphatidylglycerol. Phosphatidylglycerophosphate + H2O <=> Phosphatidylglycerol + Orthophosphate (R02029, EC 3.1.3.27). Catalysed by phosphatidylglycerophosphatase A: pgpA (KHA73_05130); phosphatidylglycerophosphatase B: pgpB (KHA73_13105).
  Cardiolipin <=> Phosphatidylglycerol. 2 Phosphatidylglycerol <=> Cardiolipin + Glycerol (R07390, EC 2.7.8.-). Catalysed by cardiolipin synthase A/B: cls (KHA73_13290).
  D-Glucose 6-phosphate <=> D-Glucose. ATP + D-Glucose <=> ADP + D-Glucose 6-phosphate (R00299, EC 2.7.1.2). Catalysed by glucokinase: glk.
  D-Glucose 6-phosphate <=> D-Fructose 6-phosphate (R00771, EC 5.3.1.9). Catalysed by glucose-6-phosphate isomerase: pgi.
  Lactosylceramide <=> Glucosylceramide. Lactosylceramide + H2O <=> Glucosylceramide + D-Galactose (R03355, EC 3.2.1.23). Catalysed by beta-galactosidase: KHA73_15755.
  Lactosylceramide sulfate <=> Gangliotriaosylceramide-II3 sulfate. Gangliotriaosylceramide-II3 sulfate + H2O <=> Lactosylceramide sulfate + N-Acetyl-D-galactosamine (R12963, EC 3.2.1.52). Catalysed by hexosaminidase: KHA73_02115, KHA73_06375.
  Glutathione <=> Cys-Gly. Glutathione + H2O <=> Cys-Gly + L-Glutamate (R00494, EC 3.4.19.13). Catalysed by gamma-glutamyltranspeptidase / glutathione hydrolase: ggt (KHA73_04715), ggt (KHA73_12355).
  Cys-Gly <=> Glycine + L-Cysteine. Cys-Gly + H2O <=> L-Cysteine + Glycine (R00899, EC 3.4.11.1, 3.4.11.2, 3.4.11.23, 3.4.13.-). Catalysed by leucyl aminopeptidase: pepA (KHA73_02200); aminopeptidase N: pepN (KHA73_08830); dipeptidase D: pepD (KHA73_04320); PepB aminopeptidase: pepB (KHA73_18165).
  Glutathione <=> (5-L-Glutamyl)-L-amino acid. Glutathione + L-Amino acid <=> Cys-Gly + (5-L-Glutamyl)-L-amino acid (R01262, EC 2.3.2.2). Catalysed by gamma-glutamyltranspeptidase / glutathione hydrolase: ggt.
  Glutathione <=> R-S-Glutathione. RX + Glutathione <=> Halide + R-S-Glutathione (R03522, EC 2.5.1.18). Catalysed by glutathione S-transferase: KHA73_07400, KHA73_08325, gstA (KHA73_08620), gstA (KHA73_11305), KHA73_15240, yfcF (KHA73_20800), KHA73_21455.
  R-S-Glutathione <=> R-S-Cysteinylglycine. R-S-Glutathione + H2O <=> R-S-Cysteinylglycine + L-Glutamate (R03916, EC 2.3.2.2). Catalysed by gamma-glutamyltranspeptidase / glutathione hydrolase: ggt.
  R-S-Cysteinylglycine <=> S-Substituted L-cysteine. R-S-Cysteinylglycine + H2O <=> S-Substituted L-cysteine + Glycine (R04951, EC 3.4.11.1, 3.4.11.2, 3.4.11.23, 3.4.13.-). Catalysed by leucyl aminopeptidase: pepA; aminopeptidase N: pepN; dipeptidase D: pepD; PepB aminopeptidase: pepB.
  Glutathione disulfide <=> Glutathione. 2 Glutathione + NADP+ <=> Glutathione disulfide + NADPH + H+ (R00115, EC 1.8.1.7). Catalysed by glutathione reductase (NADPH): gorA (KHA73_00230).
  Glutathione <=> 5-Oxoproline + Cys-Gly. Glutathione <=> Cys-Gly + 5-Oxoproline (R11861, EC 4.3.2.7). Catalysed by glutathione-specific gamma-glutamylcyclotransferase: KHA73_14315.
  Glutathione disulfide <=> Glutathione. Hydrogen peroxide + 2 Glutathione <=> Glutathione disulfide + 2 H2O (R00274, EC 1.11.1.9). Catalysed by glutathione peroxidase: KHA73_10930.
  Peptide <=> L-Proline. Peptide + H2O <=> L-Proline + Peptide (R00135, EC 3.4.11.5). Catalysed by proline iminopeptidase: pip (KHA73_09760).
  4-Hydroxy-2-oxoglutarate <=> Glyoxylate. 4-Hydroxy-2-oxoglutarate <=> Pyruvate + Glyoxylate (R00470, EC 4.1.3.42). Catalysed by 2-dehydro-3-deoxyphosphogluconate aldolase / (4S)-4-hydroxy-2-oxoglutarate aldolase: KHA73_13670, KHA73_21755.
  L-Asparagine <=> L-Aspartate. ATP + L-Aspartate + Ammonia <=> AMP + Diphosphate + L-Asparagine (R00483, EC 6.3.1.1). Catalysed by aspartate--ammonia ligase: asnA (KHA73_23215).
  L-Asparagine <=> L-Aspartate. L-Asparagine + H2O <=> L-Aspartate + Ammonia (R00485, EC 3.5.1.1). Catalysed by L-asparaginase: ansB (KHA73_08685), ansA (KHA73_13455); L-asparaginase / beta-aspartyl-peptidase: KHA73_07915.
  L-Asparagine <=> L-Aspartate. ATP + L-Aspartate + L-Glutamine + H2O <=> AMP + Diphosphate + L-Asparagine + L-Glutamate (R00578, EC 6.3.5.4). Catalysed by asparagine synthase (glutamine-hydrolysing): asnB (KHA73_06325).
  ITP <=> IDP. ITP + H2O <=> IDP + Orthophosphate (R00719, EC 3.6.1.73). Catalysed by inosine/xanthosine triphosphatase: yjjX (KHA73_02935).
  ITP <=> IMP. ITP + H2O <=> IMP + Diphosphate (R00720, EC 3.6.1.66). Catalysed by XTP/dITP diphosphohydrolase: KHA73_20245; nucleoside triphosphate diphosphatase: mazG.
  ITP <=> IDP. ATP + IDP <=> ADP + ITP (R00722, EC 2.7.4.6). Catalysed by nucleoside-diphosphate kinase: ndk.
  Ethanol <=> Acetaldehyde. Ethanol + NADP+ <=> Acetaldehyde + NADPH + H+ (R00746, EC 1.1.1.2). Catalysed by alcohol dehydrogenase (NADP+): KHA73_21490.
  Ethanol <=> Acetaldehyde. Ethanol + NAD+ <=> Acetaldehyde + NADH + H+ (R00754, EC 1.1.1.1). Catalysed by S-(hydroxymethyl)glutathione dehydrogenase / alcohol dehydrogenase: KHA73_07945, KHA73_12675; acetaldehyde dehydrogenase / alcohol dehydrogenase: adhE; alcohol dehydrogenase, propanol-preferring: adhP.
  D-Ribose <=> D-Ribose 5-phosphate. ATP + D-Ribose <=> ADP + D-Ribose 5-phosphate (R01051, EC 2.7.1.15). Catalysed by ribokinase: rbsK (KHA73_08375), KHA73_19615, rbsK (KHA73_23255).
  ADP-ribose <=> D-Ribose 5-phosphate. ADP-ribose + H2O <=> AMP + D-Ribose 5-phosphate (R01054, EC 3.6.1.13, 3.6.1.-). Catalysed by ADP-ribose diphosphatase: nudF (KHA73_20640); ADP compounds hydrolase: nudE (KHA73_00680).
  Butanal <=> Butanoyl-CoA. Butanal + CoA + NAD+ <=> Butanoyl-CoA + NADH + H+ (R01172, EC 1.2.1.10). Catalysed by acetaldehyde dehydrogenase / alcohol dehydrogenase: adhE.
  2-Oxosuccinamate <=> Oxaloacetate. 2-Oxosuccinamate + H2O <=> Oxaloacetate + Ammonia (R00348, EC 3.5.1.3). Catalysed by omega-amidase: KHA73_04200.
  5-Methylcytosine <=> Thymine. 5-Methylcytosine + H2O <=> Thymine + Ammonia (R01411, EC 3.5.4.1). Catalysed by cytosine/creatinine deaminase: KHA73_00765.
